Terpenoid backbone biosynthesis in Escherichia coli 2722950
Subsystem of AGORA2 Escherichia coli 2722950, a genome-scale metabolic model of Escherichia coli 2722950, version 2.01. It holds 20 reactions and 17 genes.

1. 1-deoxy-D-xylulose 5-phosphate synthase, EC 4.1.3.37
   Glyceraldehyde 3-phosphate + H+ + Pyruvate → CO2 + 1-deoxy-D-xylulose 5-phosphate  (cytosol)
   Genes: 1116121.3.682.peg

2. 1-deoxy-D-xylulose reductoisomerase, reversible, EC 1.1.1.267
   1-deoxy-D-xylulose 5-phosphate + H+ + NADPH ⇌ 2-C-methyl-D-erythritol 4-phosphate + NADP+  (cytosol)
   Genes: EC2722950_RS02160 or WP_000811923.1

3. 2-C-methyl-D-erythritol 4-phosphate cytidylyltransferase, EC 2.7.7.60
   2-C-methyl-D-erythritol 4-phosphate + CTP + H+ → 4-(cytidine 5-diphospho)-2-C-methyl-D-erythritol + Diphosphate  (cytosol)
   Genes: WP_000246138.1 or EC2722950_RS15835

4. 4-(cytidine 5-diphospho)-2-C-methyl-D-erythritol kinase, EC 2.7.1.148
   4-(cytidine 5-diphospho)-2-C-methyl-D-erythritol + ATP → 2-phospho-4-(cytidine 5-diphospho)-2-C-methyl-D-erythritol + ADP + H+  (cytosol)
   Genes: EC2722950_RS07845

5. 2-C-methyl-D-erythritol 2,4-cyclodiphosphate synthase, EC 4.6.1.12
   2-phospho-4-(cytidine 5-diphospho)-2-C-methyl-D-erythritol → 2-C-methyl-D-erythritol 2,4-cyclodiphosphate + CMP  (cytosol)
   Genes: EC2722950_RS15830 or WP_001464593.1

6. 2C-methyl-D-erythritol 2,4 cyclodiphosphate dehydratase, EC 1.17.7.1
   2-C-methyl-D-erythritol 2,4-cyclodiphosphate + NADH → 1-hydroxy-2-methyl-2-(E)-butenyl 4-diphosphate + H2O + NAD+  (cytosol)
   Genes: EC2722950_RS14685

7. 1-hydroxy-2-methyl-2-(E)-butenyl 4-diphosphate reductase (dmpp), EC 1.17.1.2
   1-hydroxy-2-methyl-2-(E)-butenyl 4-diphosphate + H+ + NADH → Dimethylallyl diphosphate + H2O + NAD+  (cytosol)
   Genes: EC2722950_RS01400 or WP_001166395.1

8. Dimethylallyl-diphosphate:aspulvinone-E dimethylallyltransferase
   Aspulvinone E + 2 Dimethylallyl diphosphate ⇌ Aspulvinone H + 2 Diphosphate  (cytosol)
   Genes: EC2722950_RS23095

9. 4-hydroxy-3-methylbut-2-enyl diphosphate reductase (NADP), reversible, EC 1.17.1.2
   1-hydroxy-2-methyl-2-(E)-butenyl 4-diphosphate + H+ + NADPH ⇌ Dimethylallyl diphosphate + H2O + NADP+  (cytosol)
   Genes: EC2722950_RS01400 or WP_001166395.1

10. dimethylallyl-diphosphate:leachianone-G 2-dimethylallyltransferase
   Dimethylallyl diphosphate + Leachianone G ⇌ Diphosphate + Sophoraflavanone G  (cytosol)
   Genes: EC2722950_RS23895

11. dimethylallyl-diphosphate:naringenin 8-dimethylallyltransferase
   Dimethylallyl diphosphate + Naringenin ⇌ Flavaprenin + Diphosphate  (cytosol)
   Genes: WP_001417134.1 or EC2722950_RS22575

12. 1-hydroxy-2-methyl-2-(E)-butenyl 4-diphosphate reductase (ipdp), EC 1.17.1.2
   1-hydroxy-2-methyl-2-(E)-butenyl 4-diphosphate + H+ + NADH → H2O + Isopentenyl diphosphate + NAD+  (cytosol)
   Genes: EC2722950_RS01400 or WP_001166395.1

13. geranylgeranyltranstransferase, EC 2.5.1.81
   2-trans,6-trans,10-trans-geranylgeranyl diphosphate(3-) + Isopentenyl diphosphate → all-trans-Pentaprenyl diphosphate + Diphosphate  (cytosol)
   Genes: EC2722950_RS18725

14. trans-pentaprenyltranstransferase, EC 2.5.1.90
   Isopentenyl diphosphate + all-trans-Pentaprenyl diphosphate → all-trans-Hexaprenyl diphosphate + Diphosphate  (cytosol)
   Genes: EC2722950_RS18725

15. trans-hexaprenyltranstransferase, EC 2.5.1.30
   all-trans-Hexaprenyl diphosphate + Isopentenyl diphosphate → all-trans-Heptaprenyl diphosphate + Diphosphate  (cytosol)
   Genes: EC2722950_RS18725

16. all-trans-Heptaprenyltransferase, EC 2.5.1.90
   all-trans-Heptaprenyl diphosphate + Isopentenyl diphosphate → all-trans-Octaprenyl diphosphate + Diphosphate  (cytosol)
   Genes: EC2722950_RS18725

17. prenyl transferase, EC 2.5.1.30
   Farnesyl diphosphate + 4 Isopentenyl diphosphate → all-trans-Heptaprenyl diphosphate + 4 Diphosphate  (cytosol)

18. isopentenyl-diphosphateNAD(P)+ oxidoreductase, EC 1.17.1.2
   1-hydroxy-2-methyl-2-(E)-butenyl 4-diphosphate + H+ + NADPH → H2O + Isopentenyl diphosphate + NADP+  (cytosol)
   Genes: EC2722950_RS01400 or WP_001166395.1

19. S-prenyl-L-cysteine:oxygen oxidoreductase
   H2O + O2 + Prenyl-L-cysteine → L-cysteine + Hydrogen peroxide + Prenal  (cytosol)
   Genes: WP_001295196.1

20. solanesyl-diphosphate:4-hydroxybenzoate nonaprenyltransferase
   4-hydroxybenzoate + all-trans-Nonaprenyl diphosphate; solanesyl diphosphate ⇌ Nonaprenyl-4-hydroxybenzoate + Diphosphate  (cytosol)
   Genes: EC2722950_RS23095